Phenylpropanoid biosynthesis in Helicobacter pylori UM037
Subsystem of AGORA2 Helicobacter pylori UM037, a genome-scale metabolic model of Helicobacter pylori UM037, version 2.01. It holds 4 reactions and 2 genes.
Reactions are grouped by the subsystem they have in other AGORA2 strains.

1. Coniferyl aldehyde:NADP oxidoreductase (CALDHOR)
   Coniferaldehyde + H2O + NADP+ <=> Ferulate + 2 H+ + NADPH  (cytoplasm)
   Genes: WP_015644605.1 or N198_RS16445

2. Coniferyl aldehyde:NAD oxidoreductase (CALDOR)
   Coniferaldehyde + H2O + NAD+ <=> Ferulate + 2 H+ + NADH  (cytoplasm)
   Genes: N198_RS16445 or WP_015644605.1

3. sinapoyl aldehyde:NADP oxidoreductase (SALDOR)
   H2O + NADP+ + Sinapaldehyde <=> 2 H+ + NADPH + Sinapate  (cytoplasm)
   Genes: WP_015644605.1 or N198_RS16445

4. sinapoyl aldehyde:NAD oxidoreductase (SPLALDOR)
   H2O + NAD+ + Sinapaldehyde <=> 2 H+ + NADH + Sinapate  (cytoplasm)
   Genes: WP_015644605.1 or N198_RS16445